A KEGG organism pathway
Organism: Pectobacterium parmentieri WPP163 (Prokaryotes > Bacteria > Enterobacteria > Pectobacterium)
Derived from the reference map by orthology, which does not show that the pathway is active here.

## Genes
  Pecwa_2566: nitrite transporter [K02575]
  Pecwa_1541: nitrate-binding proteint [K15576]
  Pecwa_1542: nitrate ABC transporter, inner membrane subunit [K15577]
  Pecwa_1543: nitrate ABC transporter, ATPase subunits

The pathway described above: Nitrogen metabolism - Pectobacterium parmentieri WPP163
KEGG pathway pwa00910
Class: Metabolism > Energy metabolism

## Modules complete in this genome
  Assimilatory nitrate reduction, nitrate => ammonia (M00531)
  Dissimilatory nitrate reduction, nitrate => ammonia (M00530)
